Cardiolipin Biosynthesis CL(10:0/10:0/a-13:0/16:0) (SMP0175586, PW177278)

Organism: Homo sapiens
Category: Metabolite Pathway / Metabolic

Description:
Cardiolipin (CL) is an important component of the inner mitochondrial membrane where it constitutes about 20% of the total lipid composition. It is essential for the optimal function of numerous enzymes that are involved in mitochondrial energy metabolism (Wikipedia). Cardiolipin biosynthesis occurs mainly in the mitochondria, but there also exists an alternative synthesis route for CDP-diacylglycerol that takes place in the endoplasmic reticulum. This second route may supplement this pathway. All membrane-localized enzymes are coloured dark green in the image. First, dihydroxyacetone phosphate (or glycerone phosphate) from glycolysis is used by the cytosolic enzyme glycerol-3-phosphate dehydrogenase [NAD(+)] to synthesize sn-glycerol 3-phosphate. Second, the mitochondrial outer membrane enzyme glycerol-3-phosphate acyltransferase esterifies an acyl-group to the sn-1 position of sn-glycerol 3-phosphate to form 1-acyl-sn-glycerol 3-phosphate (lysophosphatidic acid or LPA). Third, the enzyme 1-acyl-sn-glycerol-3-phosphate acyltransferase converts LPA into phosphatidic acid (PA or 1,2-diacyl-sn-glycerol 3-phosphate) by esterifying an acyl-group to the sn-2 position of the glycerol backbone. PA is then transferred to the inner mitochondrial membrane to continue cardiolipin synthesis. Fourth, magnesium-dependent phosphatidate cytidylyltransferase catalyzes the conversion of PA into CDP-diacylglycerol. Fifth, CDP-diacylglycerol--glycerol-3-phosphate 3-phosphatidyltransferase synthesizes phosphatidylglycerophosphate (PGP). Sixth, phosphatidylglycerophosphatase and protein-tyrosine phosphatase dephosphorylates PGP to form phosphatidylglycerol (PG). Last, cardiolipin synthase catalyzes the synthesis of cardiolipin by transferring a phosphatidyl group from a second CDP-diacylglycerol to PG. It requires a divalent metal cation cofactor.

Reactions among these elements:
1. Dihydroxyacetone phosphate + NADH => Glycerol 3-phosphate + NAD; catalyst: Glycerol-3-phosphate dehydrogenase [NAD(+)], cytoplasmic (GPD1)
2. Decanoyl-CoA + Glycerol 3-phosphate => Coenzyme A + LysoPA(10:0/0:0); catalyst: Glycerol-3-phosphate acyltransferase (GPAM), glycerol-3-phosphate acyltransferase
3. LysoPA(10:0/0:0) + Decanoyl-CoA => Coenzyme A + PA(10:0/10:0); catalyst: 1-Acyl-sn-glycerol-3-phosphate acyltransferase epsilon

Proteins:
Glycerol-3-phosphate dehydrogenase [NAD(+)], cytoplasmic (GPD1, P21695); 1-Acyl-sn-glycerol-3-phosphate acyltransferase epsilon (AGPAT5, Q9NUQ2); Phosphatidate cytidylyltransferase 2 (CDS2, O95674); CDP-diacylglycerol--glycerol-3-phosphate 3-phosphatidyltransferase, mitochondrial (PGS1, Q32NB8); Phosphatidylglycerophosphatase and protein-tyrosine phosphatase 1 (PTPMT1, Q8WUK0); Cardiolipin synthase (CRLS1, Q9UJA2); Glycerol-3-phosphate acyltransferase

Genes in the diagram:
GPAM

Metabolites:
CDP-DG(10:0/10:0); Coenzyme A; Cytidine monophosphate; Cytidine triphosphate; Decanoyl-CoA; Dihydroxyacetone phosphate; Glycerol 3-phosphate; Hydrogen Ion; LysoPA(10:0/0:0); NAD; NADH; PA(10:0/10:0); PG(16:0/16:0); PGP(10:0/10:0); Phosphate; Pyrophosphate; Water

References:
PMID 16678169, PMID 21173190, PMID 22409430, PMID 18238778, PMID 16460752, PMID 24549054, PMID 7772607, PMID 14702039, PMID 17974005